Glycolysis / Gluconeogenesis in an organism or community that the file does not name
Subsystem of TBepi2057_SEED_model (celawson87/reverseEcology), a genome-scale metabolic model of an organism or community that the file does not name. It holds 13 reactions and 13 genes.
The model file names no subsystems; reactions are grouped by the subsystem or pathway that their identifiers have in BiGG, VMH, KEGG or MetaCyc, so a group may be only a fragment of its pathway.

1. 2-Phospho-D-glycerate hydro-lyase (rxn00459_c0), EC 4.2.1.11
   2-Phospho-D-glycerate <=> H2O + Phosphoenolpyruvate  (cytosol_0)
   Genes: kb|g.261663.CDS.455

2. ATP:pyruvate O2-phosphotransferase (rxn00148_c0), EC 2.7.1.40
   ATP + Pyruvate <=> Phosphoenolpyruvate + ADP  (cytosol_0)
   Genes: kb|g.261663.CDS.534

3. D-Glyceraldehyde-3-phosphate:NAD+ oxidoreductase(phosphorylating) (rxn00781_c0), EC 1.2.1.13
   Glyceraldehyde3-phosphate + Phosphate + NAD <=> NADH + 1,3-Bisphospho-D-glycerate  (cytosol_0)
   Genes: kb|g.261663.CDS.300

4. ATP:3-phospho-D-glycerate 1-phosphotransferase (rxn01100_c0), EC 2.7.2.3
   H+ + ATP + 3-Phosphoglycerate <=> ADP + 1,3-Bisphospho-D-glycerate  (cytosol_0)
   Genes: kb|g.261663.CDS.299

5. Ethanol:NAD+ oxidoreductase (rxn00543_c0), EC 1.1.1.1
   Ethanol + NAD <=> H+ + NADH + Acetaldehyde  (cytosol_0)
   Genes: kb|g.261663.CDS.145

6. Acetaldehyde:NAD+ oxidoreductase (rxn00506_c0), EC 1.2.1.3
   H2O + NAD + Acetaldehyde => 2 H+ + NADH + Acetate  (cytosol_0)
   Genes: kb|g.261663.CDS.276

7. Acetate:CoA ligase (AMP-forming) (rxn00175_c0), EC 6.2.1.1
   H+ + ATP + Acetate + CoA <=> AMP + PPi + Acetyl-CoA  (cytosol_0)
   Genes: kb|g.261663.CDS.59

8. 2-Phospho-D-glycerate 2,3-phosphomutase (rxn01106_c0), EC 5.4.2.4
   2-Phospho-D-glycerate <=> 3-Phosphoglycerate  (cytosol_0)
   Genes: kb|g.261663.CDS.663

9. alpha-D-Glucose 6-phosphate ketol-isomerase (rxn01977_c0), EC 5.1.3.15
   D-glucose-6-phosphate <=> beta-D-Glucose 6-phosphate  (cytosol_0)
   Genes: kb|g.261663.CDS.295

10. beta-D-Glucose 6-phosphate ketol-isomerase (rxn02380_c0), EC 5.3.1.9
   beta-D-Glucose 6-phosphate <=> D-fructose-6-phosphate  (cytosol_0)
   Genes: kb|g.261663.CDS.295

11. D-Glyceraldehyde-3-phosphate ketol-isomerase (rxn00747_c0), EC 5.3.1.1
   Glyceraldehyde3-phosphate <=> Glycerone-phosphate  (cytosol_0)
   Genes: kb|g.261663.CDS.298

12. pyruvate:thiamin diphosphate acetaldehydetransferase (rxn00011_c0), EC 2.2.1.6
   H+ + Pyruvate + TPP => 2-Hydroxyethyl-ThPP + CO2  (cytosol_0)
   Genes: (kb|g.261663.CDS.480 and kb|g.261663.CDS.481) or kb|g.261663.CDS.270

13. 2-(alpha-Hydroxyethyl)thiamine diphosphate:lipoamide (rxn02342_c0), EC 1.2.4.1
   Lipoamide + 2-Hydroxyethyl-ThPP <=> S-Acetyldihydrolipoamide + TPP  (cytosol_0)
   Genes: kb|g.261663.CDS.270

Genes: kb|g.261663.CDS.455, kb|g.261663.CDS.276, kb|g.261663.CDS.295, kb|g.261663.CDS.480, kb|g.261663.CDS.481, kb|g.261663.CDS.270, kb|g.261663.CDS.300, kb|g.261663.CDS.59, kb|g.261663.CDS.145, kb|g.261663.CDS.663, kb|g.261663.CDS.534, kb|g.261663.CDS.299, kb|g.261663.CDS.298